Fatty acid metabolism - Methylocystis hydrogenophila
KEGG pathway msc01212
Organism: Methylocystis hydrogenophila (Prokaryotes > Bacteria > Alphaproteobacteria > Methylocystis)
Projected from a reference pathway through KEGG orthologs, so not all of it need apply to this organism.
Class: Pathway map

Fatty acid biosynthesis, elongation (module M00083, complete in this genome)
(1) Acetyl-[acyl-carrier protein] + Malonyl-[acyl-carrier protein] => Acetoacetyl-[acp]. Acetyl-[acyl-carrier protein] + Malonyl-[acyl-carrier protein] <=> Acetoacetyl-[acp] + CO2 + Acyl-carrier protein (R04355, EC 2.3.1.179, 2.3.1.41). Catalysed by 3-oxoacyl-[acyl-carrier-protein] synthase I: BN69_2321; 3-oxoacyl-[acyl-carrier-protein] synthase II: BN69_2187.
(2) Acetoacetyl-[acp] => (3R)-3-Hydroxybutanoyl-[acyl-carrier protein]. (3R)-3-Hydroxybutanoyl-[acyl-carrier protein] + NADP+ <=> Acetoacetyl-[acp] + NADPH + H+ (R04533, EC 1.1.1.100). Catalysed by 3-oxoacyl-[acyl-carrier protein] reductase: BN69_0083, BN69_2189.
(3) (3R)-3-Hydroxybutanoyl-[acyl-carrier protein] => But-2-enoyl-[acyl-carrier protein]. (3R)-3-Hydroxybutanoyl-[acyl-carrier protein] <=> But-2-enoyl-[acyl-carrier protein] + H2O (R04428, EC 4.2.1.59). Catalysed by 3-hydroxyacyl-[acyl-carrier protein] dehydratase / trans-2-decenoyl-[acyl-carrier protein] isomerase: fabA (BN69_2320); 3-hydroxyacyl-[acyl-carrier-protein] dehydratase: fabZ (BN69_3144).
(4) But-2-enoyl-[acyl-carrier protein] => Butyryl-[acp]. Butyryl-[acp] + NAD+ <=> But-2-enoyl-[acyl-carrier protein] + NADH + H+ (R04429, EC 1.3.1.9). Catalysed by enoyl-[acyl-carrier protein] reductase I: BN69_1316, BN69_2322. Alternatively: Butyryl-[acp] + NADP+ <=> But-2-enoyl-[acyl-carrier protein] + NADPH + H+ (R04430, EC 1.3.1.10). Catalysed by enoyl-[acyl-carrier protein] reductase I: BN69_1316, BN69_2322.
(5) Butyryl-[acp] + Malonyl-[acyl-carrier protein] => 3-Oxohexanoyl-[acp]. Butyryl-[acp] + Malonyl-[acyl-carrier protein] <=> 3-Oxohexanoyl-[acp] + CO2 + Acyl-carrier protein (R04952, EC 2.3.1.179, 2.3.1.41). Catalysed by 3-oxoacyl-[acyl-carrier-protein] synthase I: BN69_2321; 3-oxoacyl-[acyl-carrier-protein] synthase II: BN69_2187.
(6) 3-Oxohexanoyl-[acp] => (3R)-3-Hydroxyhexanoyl-[acyl-carrier protein]. (3R)-3-Hydroxyhexanoyl-[acyl-carrier protein] + NADP+ <=> 3-Oxohexanoyl-[acp] + NADPH + H+ (R04953, EC 1.1.1.100). Catalysed by 3-oxoacyl-[acyl-carrier protein] reductase: BN69_0083, BN69_2189.
(7) (3R)-3-Hydroxyhexanoyl-[acyl-carrier protein] => trans-Hex-2-enoyl-[acp]. (3R)-3-Hydroxyhexanoyl-[acyl-carrier protein] <=> trans-Hex-2-enoyl-[acp] + H2O (R04954, EC 4.2.1.59). Catalysed by 3-hydroxyacyl-[acyl-carrier protein] dehydratase / trans-2-decenoyl-[acyl-carrier protein] isomerase: fabA; 3-hydroxyacyl-[acyl-carrier-protein] dehydratase: fabZ.
(8) trans-Hex-2-enoyl-[acp] => Hexanoyl-[acp]. Hexanoyl-[acp] + NAD+ <=> trans-Hex-2-enoyl-[acp] + NADH + H+ (R04955, EC 1.3.1.9). Catalysed by enoyl-[acyl-carrier protein] reductase I: BN69_1316, BN69_2322. Alternatively: Hexanoyl-[acp] + NADP+ <=> trans-Hex-2-enoyl-[acp] + NADPH + H+ (R04956, EC 1.3.1.10). Catalysed by enoyl-[acyl-carrier protein] reductase I: BN69_1316, BN69_2322.
(9) Hexanoyl-[acp] + Malonyl-[acyl-carrier protein] => 3-Oxooctanoyl-[acp]. Hexanoyl-[acp] + Malonyl-[acyl-carrier protein] <=> 3-Oxooctanoyl-[acp] + CO2 + Acyl-carrier protein (R04957, EC 2.3.1.179, 2.3.1.41). Catalysed by 3-oxoacyl-[acyl-carrier-protein] synthase I: BN69_2321; 3-oxoacyl-[acyl-carrier-protein] synthase II: BN69_2187.
(10) 3-Oxooctanoyl-[acp] => (3R)-3-Hydroxyoctanoyl-[acyl-carrier protein]. (3R)-3-Hydroxyoctanoyl-[acyl-carrier protein] + NADP+ <=> 3-Oxooctanoyl-[acp] + NADPH + H+ (R04536, EC 1.1.1.100). Catalysed by 3-oxoacyl-[acyl-carrier protein] reductase: BN69_0083, BN69_2189.
(11) (3R)-3-Hydroxyoctanoyl-[acyl-carrier protein] => trans-Oct-2-enoyl-[acp]. (3R)-3-Hydroxyoctanoyl-[acyl-carrier protein] <=> trans-Oct-2-enoyl-[acp] + H2O (R04537, EC 4.2.1.59). Catalysed by 3-hydroxyacyl-[acyl-carrier protein] dehydratase / trans-2-decenoyl-[acyl-carrier protein] isomerase: fabA; 3-hydroxyacyl-[acyl-carrier-protein] dehydratase: fabZ.
(12) trans-Oct-2-enoyl-[acp] => Octanoyl-[acp]. Octanoyl-[acp] + NAD+ <=> trans-Oct-2-enoyl-[acp] + NADH + H+ (R04958, EC 1.3.1.9). Catalysed by enoyl-[acyl-carrier protein] reductase I: BN69_1316, BN69_2322. Alternatively: Octanoyl-[acp] + NADP+ <=> trans-Oct-2-enoyl-[acp] + NADPH + H+ (R04959, EC 1.3.1.10). Catalysed by enoyl-[acyl-carrier protein] reductase I: BN69_1316, BN69_2322.
(13) Octanoyl-[acp] + Malonyl-[acyl-carrier protein] => 3-Oxodecanoyl-[acp]. Octanoyl-[acp] + Malonyl-[acyl-carrier protein] <=> 3-Oxodecanoyl-[acp] + CO2 + Acyl-carrier protein (R04960, EC 2.3.1.179, 2.3.1.41). Catalysed by 3-oxoacyl-[acyl-carrier-protein] synthase I: BN69_2321; 3-oxoacyl-[acyl-carrier-protein] synthase II: BN69_2187.
(14) 3-Oxodecanoyl-[acp] => (3R)-3-Hydroxydecanoyl-[acyl-carrier protein]. (3R)-3-Hydroxydecanoyl-[acyl-carrier protein] + NADP+ <=> 3-Oxodecanoyl-[acp] + NADPH (R04534, EC 1.1.1.100). Catalysed by 3-oxoacyl-[acyl-carrier protein] reductase: BN69_0083, BN69_2189.
(15) (3R)-3-Hydroxydecanoyl-[acyl-carrier protein] => trans-Dec-2-enoyl-[acp]. (3R)-3-Hydroxydecanoyl-[acyl-carrier protein] <=> trans-Dec-2-enoyl-[acp] + H2O (R04535, EC 4.2.1.59). Catalysed by 3-hydroxyacyl-[acyl-carrier protein] dehydratase / trans-2-decenoyl-[acyl-carrier protein] isomerase: fabA; 3-hydroxyacyl-[acyl-carrier-protein] dehydratase: fabZ.
(16) trans-Dec-2-enoyl-[acp] => Decanoyl-[acp]. Decanoyl-[acp] + NAD+ <=> trans-Dec-2-enoyl-[acp] + NADH + H+ (R04961, EC 1.3.1.9). Catalysed by enoyl-[acyl-carrier protein] reductase I: BN69_1316, BN69_2322. Alternatively: Decanoyl-[acp] + NADP+ <=> trans-Dec-2-enoyl-[acp] + NADPH + H+ (R04962, EC 1.3.1.10). Catalysed by enoyl-[acyl-carrier protein] reductase I: BN69_1316, BN69_2322.
(17) Decanoyl-[acp] + Malonyl-[acyl-carrier protein] => 3-Oxododecanoyl-[acp]. Decanoyl-[acp] + Malonyl-[acyl-carrier protein] <=> 3-Oxododecanoyl-[acp] + CO2 + Acyl-carrier protein (R04963, EC 2.3.1.179, 2.3.1.41). Catalysed by 3-oxoacyl-[acyl-carrier-protein] synthase I: BN69_2321; 3-oxoacyl-[acyl-carrier-protein] synthase II: BN69_2187.
(18) 3-Oxododecanoyl-[acp] => (3R)-3-Hydroxydodecanoyl-[acyl-carrier protein]. (3R)-3-Hydroxydodecanoyl-[acyl-carrier protein] + NADP+ <=> 3-Oxododecanoyl-[acp] + NADPH + H+ (R04964, EC 1.1.1.100). Catalysed by 3-oxoacyl-[acyl-carrier protein] reductase: BN69_0083, BN69_2189.
(19) (3R)-3-Hydroxydodecanoyl-[acyl-carrier protein] => trans-Dodec-2-enoyl-[acp]. (3R)-3-Hydroxydodecanoyl-[acyl-carrier protein] <=> trans-Dodec-2-enoyl-[acp] + H2O (R04965, EC 4.2.1.59). Catalysed by 3-hydroxyacyl-[acyl-carrier protein] dehydratase / trans-2-decenoyl-[acyl-carrier protein] isomerase: fabA; 3-hydroxyacyl-[acyl-carrier-protein] dehydratase: fabZ.
(20) trans-Dodec-2-enoyl-[acp] => Dodecanoyl-[acyl-carrier protein]. Dodecanoyl-[acyl-carrier protein] + NAD+ <=> trans-Dodec-2-enoyl-[acp] + NADH + H+ (R04724, EC 1.3.1.9). Catalysed by enoyl-[acyl-carrier protein] reductase I: BN69_1316, BN69_2322. Alternatively: Dodecanoyl-[acyl-carrier protein] + NADP+ <=> trans-Dodec-2-enoyl-[acp] + NADPH + H+ (R04725, EC 1.3.1.10). Catalysed by enoyl-[acyl-carrier protein] reductase I: BN69_1316, BN69_2322.
(21) Dodecanoyl-[acyl-carrier protein] + Malonyl-[acyl-carrier protein] => 3-Oxotetradecanoyl-[acp]. Dodecanoyl-[acyl-carrier protein] + Malonyl-[acyl-carrier protein] <=> 3-Oxotetradecanoyl-[acp] + CO2 + Acyl-carrier protein (R04726, EC 2.3.1.179, 2.3.1.41). Catalysed by 3-oxoacyl-[acyl-carrier-protein] synthase I: BN69_2321; 3-oxoacyl-[acyl-carrier-protein] synthase II: BN69_2187.
(22) 3-Oxotetradecanoyl-[acp] => (3R)-3-Hydroxytetradecanoyl-[acyl-carrier protein]. (3R)-3-Hydroxytetradecanoyl-[acyl-carrier protein] + NADP+ <=> 3-Oxotetradecanoyl-[acp] + NADPH + H+ (R04566, EC 1.1.1.100). Catalysed by 3-oxoacyl-[acyl-carrier protein] reductase: BN69_0083, BN69_2189.
(23) (3R)-3-Hydroxytetradecanoyl-[acyl-carrier protein] => trans-Tetradec-2-enoyl-[acp]. (3R)-3-Hydroxytetradecanoyl-[acyl-carrier protein] <=> trans-Tetradec-2-enoyl-[acp] + H2O (R04568, EC 4.2.1.59). Catalysed by 3-hydroxyacyl-[acyl-carrier protein] dehydratase / trans-2-decenoyl-[acyl-carrier protein] isomerase: fabA; 3-hydroxyacyl-[acyl-carrier-protein] dehydratase: fabZ.
(24) trans-Tetradec-2-enoyl-[acp] => Tetradecanoyl-[acp]. Tetradecanoyl-[acp] + NAD+ <=> trans-Tetradec-2-enoyl-[acp] + NADH + H+ (R04966, EC 1.3.1.9). Catalysed by enoyl-[acyl-carrier protein] reductase I: BN69_1316, BN69_2322. Alternatively: Tetradecanoyl-[acp] + NADP+ <=> trans-Tetradec-2-enoyl-[acp] + NADPH + H+ (R04967, EC 1.3.1.10). Catalysed by enoyl-[acyl-carrier protein] reductase I: BN69_1316, BN69_2322.
(25) Tetradecanoyl-[acp] + Malonyl-[acyl-carrier protein] => 3-Oxohexadecanoyl-[acp]. Tetradecanoyl-[acp] + Malonyl-[acyl-carrier protein] <=> 3-Oxohexadecanoyl-[acp] + CO2 + Acyl-carrier protein (R04968, EC 2.3.1.179, 2.3.1.41). Catalysed by 3-oxoacyl-[acyl-carrier-protein] synthase I: BN69_2321; 3-oxoacyl-[acyl-carrier-protein] synthase II: BN69_2187.
(26) 3-Oxohexadecanoyl-[acp] => (3R)-3-Hydroxypalmitoyl-[acyl-carrier protein]. (3R)-3-Hydroxypalmitoyl-[acyl-carrier protein] + NADP+ <=> 3-Oxohexadecanoyl-[acp] + NADPH + H+ (R04543, EC 1.1.1.100). Catalysed by 3-oxoacyl-[acyl-carrier protein] reductase: BN69_0083, BN69_2189.
(27) (3R)-3-Hydroxypalmitoyl-[acyl-carrier protein] => trans-Hexadec-2-enoyl-[acp]. (3R)-3-Hydroxypalmitoyl-[acyl-carrier protein] <=> trans-Hexadec-2-enoyl-[acp] + H2O (R04544, EC 4.2.1.59). Catalysed by 3-hydroxyacyl-[acyl-carrier protein] dehydratase / trans-2-decenoyl-[acyl-carrier protein] isomerase: fabA; 3-hydroxyacyl-[acyl-carrier-protein] dehydratase: fabZ.
(28) trans-Hexadec-2-enoyl-[acp] => Hexadecanoyl-[acp]. Hexadecanoyl-[acp] + NAD+ <=> trans-Hexadec-2-enoyl-[acp] + NADH + H+ (R04969, EC 1.3.1.9). Catalysed by enoyl-[acyl-carrier protein] reductase I: BN69_1316, BN69_2322. Alternatively: Hexadecanoyl-[acp] + NADP+ <=> trans-Hexadec-2-enoyl-[acp] + NADPH + H+ (R04970, EC 1.3.1.10). Catalysed by enoyl-[acyl-carrier protein] reductase I: BN69_1316, BN69_2322.

Fatty acid biosynthesis, initiation (module M00082, complete in this genome)
(1) Acetyl-CoA => Malonyl-CoA. ATP + Acetyl-CoA + HCO3- <=> ADP + Orthophosphate + Malonyl-CoA (R00742, EC 6.4.1.2). Catalysed by acetyl-CoA carboxylase, biotin carboxylase subunit: BN69_3274; acetyl-CoA carboxylase carboxyl transferase subunit alpha: accA (BN69_3112); acetyl-CoA carboxylase carboxyl transferase subunit beta: BN69_1041; acetyl-CoA carboxylase biotin carboxyl carrier protein: BN69_3275.
(2) Malonyl-CoA => Malonyl-[acyl-carrier protein]. Malonyl-CoA + Acyl-carrier protein <=> CoA + Malonyl-[acyl-carrier protein] (R01626, EC 2.3.1.39). Catalysed by [acyl-carrier-protein] S-malonyltransferase: BN69_2191.
(3) From the substrate of step 1: Acetyl-CoA => Acetyl-[acyl-carrier protein]. Reaction R01624. No gene is listed for this step.
(4) Acetyl-[acyl-carrier protein] + Malonyl-[acyl-carrier protein] => Acetoacetyl-[acp]. Reaction R04355 (BN69_2321, BN69_2187), as in step 1 of module M00083.
* Alternative to steps 3-4: Acetyl-CoA + Malonyl-[acyl-carrier protein] => Acetoacetyl-[acp]. Acetyl-CoA + Malonyl-[acyl-carrier protein] <=> Acetoacetyl-[acp] + CoA + CO2 (R10707, EC 2.3.1.180). Catalysed by 3-oxoacyl-[acyl-carrier-protein] synthase III: fabH2 (BN69_3316), fabH1 (BN69_3406).

Further reactions
* trans-Hexadec-2-enoyl-CoA <=> (S)-3-Hydroxyhexadecanoyl-CoA. (S)-3-Hydroxyhexadecanoyl-CoA <=> trans-Hexadec-2-enoyl-CoA + H2O (R04738, EC 4.2.1.17). Catalysed by enoyl-CoA hydratase: BN69_3665; 3-hydroxyacyl-CoA dehydrogenase / enoyl-CoA hydratase / 3-hydroxybutyryl-CoA epimerase: BN69_3356.
* (S)-3-Hydroxyhexadecanoyl-CoA <=> 3-Oxopalmitoyl-CoA. (S)-3-Hydroxyhexadecanoyl-CoA + NAD+ <=> 3-Oxopalmitoyl-CoA + NADH + H+ (R04737, EC 1.1.1.35). Catalysed by 3-hydroxyacyl-CoA dehydrogenase / enoyl-CoA hydratase / 3-hydroxybutyryl-CoA epimerase: BN69_3356.
* trans-Tetradec-2-enoyl-CoA <=> (S)-3-Hydroxytetradecanoyl-CoA. (S)-3-Hydroxytetradecanoyl-CoA <=> trans-Tetradec-2-enoyl-CoA + H2O (R04740, EC 4.2.1.17). Catalysed by enoyl-CoA hydratase: BN69_3665; 3-hydroxyacyl-CoA dehydrogenase / enoyl-CoA hydratase / 3-hydroxybutyryl-CoA epimerase: BN69_3356.
* (S)-3-Hydroxytetradecanoyl-CoA <=> 3-Oxotetradecanoyl-CoA. (S)-3-Hydroxytetradecanoyl-CoA + NAD+ <=> 3-Oxotetradecanoyl-CoA + NADH (R04739, EC 1.1.1.35). Catalysed by 3-hydroxyacyl-CoA dehydrogenase / enoyl-CoA hydratase / 3-hydroxybutyryl-CoA epimerase: BN69_3356.
* 2-trans-Dodecenoyl-CoA <=> (S)-3-Hydroxydodecanoyl-CoA. (S)-3-Hydroxydodecanoyl-CoA <=> 2-trans-Dodecenoyl-CoA + H2O (R04170, EC 4.2.1.17). Catalysed by enoyl-CoA hydratase: BN69_3665; 3-hydroxyacyl-CoA dehydrogenase / enoyl-CoA hydratase / 3-hydroxybutyryl-CoA epimerase: BN69_3356.
* (S)-3-Hydroxydodecanoyl-CoA <=> 3-Oxododecanoyl-CoA. (S)-3-Hydroxydodecanoyl-CoA + NAD+ <=> 3-Oxododecanoyl-CoA + NADH + H+ (R04741, EC 1.1.1.35). Catalysed by 3-hydroxyacyl-CoA dehydrogenase / enoyl-CoA hydratase / 3-hydroxybutyryl-CoA epimerase: BN69_3356.
* trans-Dec-2-enoyl-CoA <=> (S)-Hydroxydecanoyl-CoA. (S)-Hydroxydecanoyl-CoA <=> trans-Dec-2-enoyl-CoA + H2O (R04744, EC 4.2.1.17). Catalysed by enoyl-CoA hydratase: BN69_3665; 3-hydroxyacyl-CoA dehydrogenase / enoyl-CoA hydratase / 3-hydroxybutyryl-CoA epimerase: BN69_3356.
* trans-Oct-2-enoyl-CoA <=> (S)-3-Hydroxyoctanoyl-CoA. (S)-3-Hydroxyoctanoyl-CoA <=> trans-Oct-2-enoyl-CoA + H2O (R04746, EC 4.2.1.17). Catalysed by enoyl-CoA hydratase: BN69_3665; 3-hydroxyacyl-CoA dehydrogenase / enoyl-CoA hydratase / 3-hydroxybutyryl-CoA epimerase: BN69_3356.
* (S)-3-Hydroxyoctanoyl-CoA <=> 3-Oxooctanoyl-CoA. (S)-3-Hydroxyoctanoyl-CoA + NAD+ <=> 3-Oxooctanoyl-CoA + NADH + H+ (R04745, EC 1.1.1.35). Catalysed by 3-hydroxyacyl-CoA dehydrogenase / enoyl-CoA hydratase / 3-hydroxybutyryl-CoA epimerase: BN69_3356.
* trans-Hex-2-enoyl-CoA <=> (S)-Hydroxyhexanoyl-CoA. (S)-Hydroxyhexanoyl-CoA <=> trans-Hex-2-enoyl-CoA + H2O (R04749, EC 4.2.1.17). Catalysed by enoyl-CoA hydratase: BN69_3665; 3-hydroxyacyl-CoA dehydrogenase / enoyl-CoA hydratase / 3-hydroxybutyryl-CoA epimerase: BN69_3356.
* (S)-Hydroxyhexanoyl-CoA <=> 3-Oxohexanoyl-CoA. (S)-Hydroxyhexanoyl-CoA + NAD+ <=> 3-Oxohexanoyl-CoA + NADH + H+ (R04748, EC 1.1.1.35). Catalysed by 3-hydroxyacyl-CoA dehydrogenase / enoyl-CoA hydratase / 3-hydroxybutyryl-CoA epimerase: BN69_3356.
* 3-Oxohexanoyl-CoA <=> Butanoyl-CoA + Acetyl-CoA. Acetyl-CoA + Butanoyl-CoA <=> CoA + 3-Oxohexanoyl-CoA (R01177, EC 2.3.1.9). Catalysed by acetyl-CoA C-acetyltransferase: BN69_1000, BN69_3068, BN69_3358.
* Crotonoyl-CoA <=> (S)-3-Hydroxybutanoyl-CoA. (S)-3-Hydroxybutanoyl-CoA <=> Crotonoyl-CoA + H2O (R03026, EC 4.2.1.17). Catalysed by enoyl-CoA hydratase: BN69_3665; 3-hydroxyacyl-CoA dehydrogenase / enoyl-CoA hydratase / 3-hydroxybutyryl-CoA epimerase: BN69_3356.
* (S)-3-Hydroxybutanoyl-CoA <=> Acetoacetyl-CoA. (S)-3-Hydroxybutanoyl-CoA + NAD+ <=> Acetoacetyl-CoA + NADH + H+ (R01975, EC 1.1.1.35). Catalysed by 3-hydroxyacyl-CoA dehydrogenase / enoyl-CoA hydratase / 3-hydroxybutyryl-CoA epimerase: BN69_3356.
* Acetoacetyl-CoA <=> Acetyl-CoA. 2 Acetyl-CoA <=> CoA + Acetoacetyl-CoA (R00238, EC 2.3.1.9). Catalysed by acetyl-CoA C-acetyltransferase: BN69_1000, BN69_3068, BN69_3358.
* Hexadecanoic acid => Palmitoyl-CoA. ATP + Hexadecanoic acid + CoA <=> AMP + Palmitoyl-CoA + Diphosphate (R01280, EC 6.2.1.3). Catalysed by long-chain-fatty-acid---CoA ligase: BN69_2837.
* Hexadecanoyl-[acp] => 3-Oxostearoyl-[acp]. Hexadecanoyl-[acp] + Malonyl-[acyl-carrier protein] <=> 3-Oxostearoyl-[acp] + Acyl-carrier protein + CO2 (R07762, EC 2.3.1.179, 2.3.1.41). Catalysed by 3-oxoacyl-[acyl-carrier-protein] synthase I: BN69_2321; 3-oxoacyl-[acyl-carrier-protein] synthase II: BN69_2187.
* 3-Oxostearoyl-[acp] => (3R)-3-Hydroxyoctadecanoyl-[acyl-carrier protein]. 3-Oxostearoyl-[acp] + NADPH + H+ <=> (3R)-3-Hydroxyoctadecanoyl-[acyl-carrier protein] + NADP+ (R07763, EC 1.1.1.100). Catalysed by 3-oxoacyl-[acyl-carrier protein] reductase: BN69_0083, BN69_2189.
* (3R)-3-Hydroxyoctadecanoyl-[acyl-carrier protein] => (2E)-Octadecenoyl-[acp]. (3R)-3-Hydroxyoctadecanoyl-[acyl-carrier protein] <=> (2E)-Octadecenoyl-[acp] + H2O (R07764, EC 2.3.1.-, 4.2.1.-). Catalysed by 3-hydroxyacyl-[acyl-carrier-protein] dehydratase: fabZ.
* (2E)-Octadecenoyl-[acp] => Octadecanoyl-[acyl-carrier protein]. (2E)-Octadecenoyl-[acp] + NADH + H+ <=> Octadecanoyl-[acyl-carrier protein] + NAD+ (R07765, EC 1.3.1.9). Catalysed by enoyl-[acyl-carrier protein] reductase I: BN69_1316, BN69_2322.
* Links Stearoyl-CoA and Oleoyl-CoA. Stearoyl-CoA + 2 Ferrocytochrome b5 + Oxygen + 2 H+ <=> Oleoyl-CoA + 2 Ferricytochrome b5 + 2 H2O (R02222, EC 1.14.19.1). Catalysed by stearoyl-CoA desaturase (Delta-9 desaturase): BN69_1949.

Modules complete in this genome
* beta-Oxidation, acyl-CoA synthesis (M00086)
* Fatty acid biosynthesis, initiation (M00082)
* Fatty acid biosynthesis, elongation (M00083)
